# Steroid degradation - Agrococcus sp. Marseille-Q4369
KEGG pathway agro00984
Organism: Agrococcus sp. Marseille-Q4369 (Prokaryotes > Bacteria > Actinomycetota > Agrococcus)
Projected from a reference pathway through KEGG orthologs, so not all of it need apply to this organism.
Class: Metabolism > Xenobiotics biodegradation and metabolism

## Reactions
  3-[(3aS,4S,5R,7aS)-5-Hydroxy-7a-methyl-1-oxooctahydro-1H-inden-4-yl]-3-oxopropanoyl-CoA => Acetyl-CoA + (3aS,4S,5R,7aS)-5-Hydroxy-7a-methyl-1-oxooctahydro-1H-indene-4-carboxyl-CoA. 3-[(3aS,4S,5R,7aS)-5-Hydroxy-7a-methyl-1-oxooctahydro-1H-inden-4-yl]-3-oxopropanoyl-CoA + CoA <=> (3aS,4S,5R,7aS)-5-Hydroxy-7a-methyl-1-oxooctahydro-1H-indene-4-carboxyl-CoA + Acetyl-CoA (R13479, EC 2.3.1.16). Catalysed by acetyl-CoA acyltransferase: JSQ78_01935, JSQ78_07835.
  9-Carboxy-6-methyl-3,7-dioxononanoyl-CoA => Acetyl-CoA + 7-Carboxy-4-methyl-5-oxoheptanoyl-CoA. 9-Carboxy-6-methyl-3,7-dioxononanoyl-CoA + CoA <=> 7-Carboxy-4-methyl-5-oxoheptanoyl-CoA + Acetyl-CoA (R13483, EC 2.3.1.16). Catalysed by acetyl-CoA acyltransferase: JSQ78_01935, JSQ78_07835.
  3,24-Dioxocholest-4-en-26-oyl-CoA => Propanoyl-CoA + 3-Oxochol-4-en-24-oyl-CoA. 3,24-Dioxocholest-4-en-26-oyl-CoA + CoA <=> 3-Oxochol-4-en-24-oyl-CoA + Propanoyl-CoA (R13467, EC 2.3.1.16). Catalysed by acetyl-CoA acyltransferase: JSQ78_01935, JSQ78_07835.
  3,22-Dioxochol-4-en-24-oyl-CoA => Acetyl-CoA + 3-Oxopregnene-20-carboxyl-CoA. 3,22-Dioxochol-4-en-24-oyl-CoA + CoA <=> 3-Oxopregnene-20-carboxyl-CoA + Acetyl-CoA (R13471, EC 2.3.1.16). Catalysed by acetyl-CoA acyltransferase: JSQ78_01935, JSQ78_07835.
